Path2Models BMID000000140514: D-Glutamine and D-glutamate metabolism
Organism: Exiguobacterium sibiricum (strain DSM 17290 / JCM 13490 / 255-15)
7 reactions and 9 genes.
The model assigns no subsystems; reactions are grouped by the KEGG pathway of their KEGG reaction, so a group may be only a fragment of its pathway. Arrows are two-way because the pipeline did not curate directions.

reaction | equation | compartment | EC | gene rule | PMID
MNXR32746_i: L-Glutamine amidohydrolase | H2O + L-glutamine zwitterion <=> NH4(+) + L-glutamate | intracellular | 1.4.1.13, 1.4.7.1, 3.5.1.2, 3.5.1.38, 4.3.3.6, 6.3.5.4, 6.3.5.5 | glsA [Exig_0473] or glnA [Exig_1083] | -
MNXR32818_i: L-glutamate:NAD+ oxidoreductase (deaminating) | H2O + NAD(+) + L-glutamate <=> H(+) + NADH(2-) + NH4(+) + 2-oxoglutarate | intracellular | 1.4.1.2, 1.4.1.3, 1.4.1.4 | EXIG_RS09310 [Exig_1813] or EXIG_RS08865 [Exig_1723] or gltB [Exig_1724] or EXIG_RS09120 [Exig_1774] | -
MNXR33333_i: L-Glutamate:NADP+ oxidoreductase (deaminating) | H2O + NADP(+) + L-glutamate <=> H(+) + NH4(+) + 2-oxoglutarate + NADPH | intracellular | 1.4.1.13, 1.4.1.2, 1.4.1.3, 1.4.1.4 | EXIG_RS08865 [Exig_1723] or gltB [Exig_1724] or EXIG_RS09120 [Exig_1774] or EXIG_RS09310 [Exig_1813] | -
MNXR6613_i: D-Glutamine amidohydrolase | NH4(+) + D-glutamate <=> D-glutamine + H2O | intracellular | 3.5.1.2, 3.5.1.35, 3.5.1.38 | glsA [Exig_0473] | -
MNXR31606_i: glutamate racemase | L-glutamate <=> D-glutamate | intracellular | 5.1.1.3 | racE [Exig_2153] | -
MNXR5205_i: UDP-N-acetylmuramoyl-L-alanine:D-glutamate ligase(ADP-forming) | H(+) + ADP + phosphate + UDP-N-acetylmuramoyl-L-alanyl-D-glutamate(4-) <=> UDP-N-acetylmuramoyl-L-alaninate(3-) + ATP + D-glutamate | intracellular | 6.3.2.9 | murD [Exig_1962] | -
MNXR55986_i: UDP-N-acetylmuramate:L-alanine ligase (ADP-forming) | H(+) + UDP-N-acetylmuramoyl-L-alaninate(3-) + ADP + phosphate <=> ATP + L-alanine zwitterion + UDP-N-acetyl-alpha-D-muramate | intracellular | 6.3.2.8 | murC [Exig_2249] | -